mergedModel (LewisLabUCSD/celegans_reconciliation): Valine, leucine and isoleucine degradation
Organism: Caenorhabditis elegans
22 reactions and 35 genes.

1. Methylmalonyl-CoA epimerase (RM02765)
   (R)-methylmalonyl-CoA <=> (S)-methylmalonyl-CoA  (mitochondrion)
   Genes: mce-1 [WBGene00008415]
   Note: GENE_LIST: mce-1
Equation: [m] : mmcoa-R = mmcoa-S

2. (R)-Methylmalonyl-CoA CoA-carbonylmutase (RM00833)
   (R)-methylmalonyl-CoA <=> Succinyl-CoA  (mitochondrion)
   Genes: mmcm-1 [WBGene00014202]
   Note: GENE_LIST: mmcm-1
Equation: [m] : mmcoa-R = succoa

3. L-Leucine:2-oxoglutarate aminotransferase (RM01090)
   2-Oxoglutarate + L-Leucine <=> L-Glutamate + 4-Methyl-2-oxopentanoate  (mitochondrion)
   Genes: bcat-1 [WBGene00001149] or Y44A6D.5 [WBGene00012855]
   Note: GENE_LIST: bcat-1; Y44A6D.5
Equation: [m] : akg + leu-L = 4mop + glu-L

4. 2-oxoisovalerate dehydrogenase (acylating; 4-methyl-2-oxopentaoate), mitochondrial (RMC0011)
   CoA + NAD+ + 4-Methyl-2-oxopentanoate => CO2 + NADH + Isovaleryl-CoA  (mitochondrion)
   Genes: ((bckd-1A [WBGene00012713] or Y43F4A.4 [WBGene00012799]) and bckd-1B [WBGene00006518]) and dld-1 [WBGene00010794] and dbt-1 [WBGene00014054]
   Note: GENE_LIST: Y43F4A.4; Y39E4A.3; ZK669.4; tag-173; dld-1
Equation: [m] : 4mop + coa + nad = co2 + ivcoa + nadh

5. 3-Methylbutanoyl-CoA:(acceptor) 2,3-oxidoreductase (RM04096)
   Isovaleryl-CoA + Electron transfer flavoprotein oxidized => 3-Methylbut-2-enoyl-CoA + Electron transfer flavoprotein reduced  (mitochondrion)
   Genes: ivd-1 [WBGene00015326]
   Note: GENE_LIST: ivd-1
Equation: [m] : etfox + ivcoa = 3mb2coa + etfrd

6. 3-Methylcrotonoyl-CoA:carbon-dioxide ligase (ADP-forming) (RM04138)
   ATP + Bicarbonate + 3-Methylbut-2-enoyl-CoA => H+ + ADP + Phosphate + 3-Methylglutaconyl-CoA  (mitochondrion)
   Genes: mccc-1 [WBGene00009319]
   Note: GENE_LIST: mccc-1
Equation: [m] : 3mb2coa + atp + hco3 = 3mgcoa + adp + h + pi

7. (S)-3-Hydroxy-3-methylglutaryl-CoA hydro-lyase (trans-3-methylglutaconyl-CoA-forming) (RM02085)
   H2O + 3-Methylglutaconyl-CoA <=> Hydroxymethylglutaryl-CoA  (mitochondrion)
   Genes: ech-5 [WBGene00001154]
   Note: GENE_LIST: ech-5
Equation: [m] : 3mgcoa + h2o = hmgcoa

8. 2-methylpropanoyl-CoA:(acceptor) 2,3-oxidoreductase (RM02661)
   Isobutyryl-CoA + Electron transfer flavoprotein oxidized <=> Electron transfer flavoprotein reduced + 2-Methylprop-2-enoyl-CoA  (mitochondrion)
   Genes: (acdh-1 [WBGene00016943] or acdh-2 [WBGene00015894] or acdh-3 [WBGene00019433]) or acdh-9 [WBGene00017874]
   Note: GENE_LIST: acdh-1; acdh-9; acdh-3; acdh-2
Equation: [m] : etfox + ibcoa = 2mp2coa + etfrd

9. (S)-3-Hydroxyisobutyryl-CoA hydro-lyase (RM04224)
   H2O + 2-Methylprop-2-enoyl-CoA <=> (S)-3-Hydroxyisobutyryl-CoA  (mitochondrion)
   Genes: (ech-6 [WBGene00001155] or ech-7 [WBGene00001156]) or (ech-1.2 [WBGene00020347] or ech-1.1 [ech-1]) or ech-3 [WBGene00001152]
   Note: GENE_LIST: ech-6; ech-7; T08B2.7; ech-3; ech-1
Equation: [m] : 2mp2coa + h2o = 3hibutcoa

10. (S)-3-Hydroxyisobutyryl-CoA hydrolase (RM05064)
   H2O + (S)-3-Hydroxyisobutyryl-CoA => CoA + H+ + 3-Hydroxy-2-methylpropanoate  (mitochondrion)
   Genes: hach-1 [WBGene00017301]
   Note: GENE_LIST: F09F7.4
Equation: [m] : 3hibutcoa + h2o = 3hmp + coa + h

11. 3-Hydroxy-2-methylpropanoate:NAD+ oxidoreductase (RM05066)
   NAD+ + 3-Hydroxy-2-methylpropanoate <=> NADH + H+ + 2-Methyl-3-oxopropanoate  (mitochondrion)
   Genes: B0250.5 [WBGene00007122] or (B0272.3 [WBGene00007129] or F54C8.1 [WBGene00010035] or ech-8 [WBGene00001157] or ech-9 [WBGene00001158] or hacd-1 [WBGene00019978])
   Note: GENE_LIST: F54C8.1; B0272.3; ech-8; ech-9; B0250.5; hacd-1
Equation: [m] : 3hmp + nad = 2mop + h + nadh

12. L-3-amino-isobutanoate:2-oxoglutarate aminotransferase (RM04188)
   L-Glutamate + 2-Methyl-3-oxopropanoate <=> 2-Oxoglutarate + L-3-Amino-isobutanoate  (mitochondrion)
   Genes: gta-1 [WBGene00001794]
   Note: GENE_LIST: gta-1
Equation: [m] : 2mop + glu-L = 3aib + akg

13. L-Valine:2-oxoglutarate aminotransferase (RM01214)
   2-Oxoglutarate + L-Valine <=> L-Glutamate + 3-Methyl-2-oxobutanoate  (mitochondrion)
   Genes: bcat-1 [WBGene00001149] or Y44A6D.5 [WBGene00012855]
   Note: GENE_LIST: bcat-1; Y44A6D.5
Equation: [m] : akg + val-L = 3mob + glu-L

14. 2-oxoisovalerate dehydrogenase (acylating; 3-methyl-2-oxobutanoate), mitochondrial (RMC0012)
   CoA + NAD+ + 3-Methyl-2-oxobutanoate => CO2 + NADH + Isobutyryl-CoA  (mitochondrion)
   Genes: ((bckd-1A [WBGene00012713] or Y43F4A.4 [WBGene00012799]) and bckd-1B [WBGene00006518]) and dld-1 [WBGene00010794] and dbt-1 [WBGene00014054]
   Note: GENE_LIST: Y43F4A.4; Y39E4A.3; ZK669.4; tag-173; dld-1
Equation: [m] : 3mob + coa + nad = co2 + ibcoa + nadh

15. L-Isoleucine:2-oxoglutarate aminotransferase (RM02199)
   2-Oxoglutarate + L-Isoleucine <=> L-Glutamate + (S)-3-Methyl-2-oxopentanoate  (mitochondrion)
   Genes: bcat-1 [WBGene00001149] or Y44A6D.5 [WBGene00012855]
   Note: GENE_LIST: bcat-1; Y44A6D.5
Equation: [m] : akg + ile-L = 3mop + glu-L

16. 2-oxoisovalerate dehydrogenase (acylating; 3-methyl-2-oxopentanoate), mitochondrial (RMC0013)
   CoA + NAD+ + (S)-3-Methyl-2-oxopentanoate => CO2 + NADH + 2-Methylbutanoyl-CoA  (mitochondrion)
   Genes: ((bckd-1A [WBGene00012713] or Y43F4A.4 [WBGene00012799]) and bckd-1B [WBGene00006518]) and dld-1 [WBGene00010794] and dbt-1 [WBGene00014054]
   Note: GENE_LIST: Y43F4A.4; Y39E4A.3; ZK669.4; tag-173; dld-1
Equation: [m] : 3mop + coa + nad = 2mbcoa + co2 + nadh

17. (S)-2-methylbutanoyl-CoA:acceptor 2,3-oxidoreductase (RM03172)
   2-Methylbutanoyl-CoA + Electron transfer flavoprotein oxidized <=> Electron transfer flavoprotein reduced + tiglyl-CoA  (mitochondrion)
   Genes: acdh-1 [WBGene00016943] or acdh-2 [WBGene00015894] or acdh-3 [WBGene00019433]
   Note: GENE_LIST: acdh-1; acdh-3; acdh-2
Equation: [m] : 2mbcoa + etfox = 2mb2coa + etfrd

18. (2S,3S)-3-Hydroxy-2-methylbutanoyl-CoA hydro-liase (RM04204)
   H2O + tiglyl-CoA <=> (S)-3-Hydroxy-2-methylbutyryl-CoA  (mitochondrion)
   Genes: (ech-6 [WBGene00001155] or ech-7 [WBGene00001156]) or (ech-1.2 [WBGene00020347] or ech-1.1 [ech-1]) or ech-3 [WBGene00001152]
   Note: GENE_LIST: ech-6; ech-7; T08B2.7; ech-3; ech-1
Equation: [m] : 2mb2coa + h2o = 3hmbcoa

19. (2S,3S)-3-hydroxy-2-methylbutanoyl-CoA:NAD+ oxidoreductase (RM04203)
   NAD+ + (S)-3-Hydroxy-2-methylbutyryl-CoA <=> NADH + H+ + 2-Methyl-3-acetoacetyl-CoA  (mitochondrion)
   Genes: ard-1 [WBGene00000181] or (B0272.3 [WBGene00007129] or F54C8.1 [WBGene00010035] or ech-8 [WBGene00001157] or ech-9 [WBGene00001158] or hacd-1 [WBGene00019978])
   Note: GENE_LIST: F54C8.1; B0272.3; ech-8; ech-9; ard-1; hacd-1
Equation: [m] : 3hmbcoa + nad = 2maacoa + h + nadh

20. acetyl-CoA:propanoyl-CoA 2-C-acetyltransferase (RM00927)
   CoA + 2-Methyl-3-acetoacetyl-CoA <=> Acetyl-CoA + Propanoyl-CoA  (mitochondrion)
   Genes: hadb-1 [WBGene00015125] or acaa-2 [WBGene00009952]
   Note: GENE_LIST: B0303.3; F53A2.7
Equation: [m] : 2maacoa + coa = accoa + ppcoa

21. Propanoyl-CoA:carbon-dioxide ligase (ADP-forming) (RM01859)
   ATP + Bicarbonate + Propanoyl-CoA => H+ + ADP + Phosphate + (S)-methylmalonyl-CoA  (mitochondrion)
   Genes: pcca-1 [WBGene00017864] and pccb-1 [WBGene00018701]
   Note: GENE_LIST: pccb-1; pcca-1
Equation: [m] : atp + hco3 + ppcoa = adp + h + mmcoa-S + pi

22. (S)-Methylmalonate semialdehyde:NAD+ oxidoreductase (CoA-propanoylating) (RM00935)
   CoA + NAD+ + 2-Methyl-3-oxopropanoate => CO2 + NADH + Propanoyl-CoA  (mitochondrion)
   Genes: alh-8 [WBGene00000114]
   Note: GENE_LIST: alh-8
Equation: [m] : 2mop + coa + nad = co2 + nadh + ppcoa

Genes: bcat-1, Y44A6D.5, bckd-1A, Y43F4A.4, bckd-1B, dld-1, dbt-1, ivd-1, acdh-1, acdh-2, acdh-3, acdh-9, mccc-1, ech-6, ech-7, ech-1.2, ech-1.1, ech-3, hach-1, ard-1, B0272.3, F54C8.1, ech-8, ech-9, hacd-1, B0250.5, hadb-1, acaa-2, gta-1, alh-8, pcca-1, pccb-1, mce-1, mmcm-1, ech-5